Valine, leucine, and isoleucine metabolism in an organism or community that the file does not name
Subsystem of lane122s000601_bin.6.o (franciscozorrilla/soil_auxo), a genome-scale metabolic model of an organism or community that the file does not name. It holds 18 reactions and 17 genes.
The model file names no subsystems; reactions are grouped by the subsystem or pathway that their identifiers have in BiGG, VMH, KEGG or MetaCyc, so a group may be only a fragment of its pathway.

- H+ + 2 Pyruvate → (S)-2-Acetolactate + CO2 in the cytosol. Acetolactate synthase (EC 2.2.1.6), encoded by k141_266453_flag_1_multi_2_0000_len_2553_4 or k141_421800_flag_1_multi_5_0000_len_4397_2 or k141_588229_flag_1_multi_4_0000_len_16801_1. Rhea 25249, 25250; KEGG R00226; MetaNetX MNXR95271.
- (R)-2,3-Dihydroxy-3-methylbutanoate + Nicotinamide adenine dinucleotide phosphate ⇌ (S)-2-Acetolactate + H+ + Nicotinamide adenine dinucleotide phosphate - reduced in the cytosol. Ketol-acid reductoisomerase (2,3-dihydroxy-3-methylbutanoate) (EC 1.1.1.383, 1.1.1.86), encoded by k141_266453_flag_1_multi_2_0000_len_2553_2. Rhea 22068, 22069; KEGG R04439; MetaNetX MNXR97523.
- 2 Isobutyryl-CoA + O2 → 2 2-Methylprop-2-enoyl-CoA + 2 H2O in the cytosol. Acyl CoA dehydrogenase  isobutyryl CoA (EC 1.3.99.2), encoded by k141_271288_flag_1_multi_2_0000_len_3534_4 or k141_503958_flag_1_multi_5_0000_len_3636_1. MetaNetX MNXR95362.
- 3-Carboxy-2-hydroxy-4-methylpentanoate + Nicotinamide adenine dinucleotide → 3-Carboxy-4-methyl-2-oxopentanoate + H+ + Nicotinamide adenine dinucleotide - reduced in the cytosol. 3-isopropylmalate dehydrogenase (EC 1.1.1.85), encoded by k141_457435_flag_1_multi_3_0000_len_8254_8. Rhea 10892, 10893; KEGG R04426; MetaNetX MNXR100878.
- 3-Carboxy-4-methyl-2-oxopentanoate + H+ → 4-Methyl-2-oxopentanoate + CO2 in the cytosol. 2-Oxo-4-methyl-3-carboxypentanoate decarboxylation (EC 1.1.1.85), spontaneous (no gene). Rhea 25078, 25079; KEGG R01652; MetaNetX MNXR102180.
- 2-Oxoglutarate + L-Leucine ⇌ 4-Methyl-2-oxopentanoate + L-Glutamate in the cytosol. Leucine transaminase (EC 2.6.1.42, 2.6.1.6, 2.6.1.67), encoded by k141_612644_flag_1_multi_3_0000_len_9603_5. Rhea 18321, 18322; KEGG R01090; MetaNetX MNXR96229.
- 4-Methyl-2-oxopentanoate + L-Glutamate → 2-Oxoglutarate + L-Leucine in the cytosol. Leucine transaminase (irreversible) (EC 2.6.1.42, 2.6.1.6, 2.6.1.67), encoded by k141_521493_flag_1_multi_3_0000_len_1769_1. Rhea 18321, 18322; KEGG R01090; MetaNetX MNXR96229.
- 2-Oxoglutarate + L-Isoleucine ⇌ (S)-3-Methyl-2-oxopentanoate + L-Glutamate in the cytosol. Isoleucine transaminase (EC 2.6.1.42), encoded by k141_612644_flag_1_multi_3_0000_len_9603_5. Rhea 24801, 24802; KEGG R02199; MetaNetX MNXR96228.
- 2-Oxoglutarate + L-Valine ⇌ 3-Methyl-2-oxobutanoate + L-Glutamate in the cytosol. Valine transaminase (EC 2.6.1.42, 2.6.1.6), encoded by k141_612644_flag_1_multi_3_0000_len_9603_5. Rhea 24813, 24814; KEGG R01214; MetaNetX MNXR96230.
- 3-Methyl-2-oxobutanoate + Acetyl-CoA + H2O → 3-Carboxy-3-hydroxy-4-methylpentanoate + Coenzyme A + H+ in the cytosol. 2-isopropylmalate synthase (EC 2.3.3.13), encoded by k141_671564_flag_1_multi_4_0000_len_5250_6. Rhea 21524, 21525; KEGG R01213; MetaNetX MNXR100879.
- 2-Isopropylmaleate + H2O ⇌ 3-Carboxy-3-hydroxy-4-methylpentanoate in the cytosol. 2-isopropylmalate hydratase (EC 4.2.1.33), encoded by k141_10827_flag_0_multi_3_9853_len_2596_3 or k141_28712_flag_0_multi_4_0000_len_1959_1 or k141_457435_flag_1_multi_3_0000_len_8254_5. Rhea 16293, 16294; KEGG R03968; MetaNetX MNXR100826.
- H2O + Nicotinamide adenine dinucleotide + L-Valine ⇌ 3-Methyl-2-oxobutanoate + H+ + Nicotinamide adenine dinucleotide - reduced + Ammonium in the cytosol. Valine dehydrogenase (EC 1.4.1.23, 1.4.1.9), encoded by k141_462015_flag_0_multi_5_0000_len_2019_1. Rhea 30763, 30764; KEGG R01434; MetaNetX MNXR105183.
- H2O + L-Leucine + Nicotinamide adenine dinucleotide ⇌ 4-Methyl-2-oxopentanoate + H+ + Nicotinamide adenine dinucleotide - reduced + Ammonium in the cytosol. L leucine dehydrogenase (EC 1.4.1.9), encoded by k141_462015_flag_0_multi_5_0000_len_2019_1. Rhea 12220, 12221; KEGG R01088; MetaNetX MNXR101096.
- 3-Carboxy-2-hydroxy-4-methylpentanoate ⇌ 2-Isopropylmaleate + H2O in the cytosol. 3-isopropylmalate dehydratase (EC 4.2.1.33), encoded by k141_10827_flag_0_multi_3_9853_len_2596_3 or k141_28712_flag_0_multi_4_0000_len_1959_1 or k141_457435_flag_1_multi_3_0000_len_8254_5. Rhea 10676, 10677; KEGG R04001; MetaNetX MNXR100827.
- L-Threonine → 2-Oxobutanoate + Ammonium in the cytosol. L-threonine deaminase (EC 4.3.1.19), encoded by k141_344172_flag_1_multi_4_0000_len_4914_6 or k141_384466_flag_1_multi_4_0000_len_7788_1 or k141_98760_flag_1_multi_2_0000_len_1546_3. Rhea 22108, 22109; KEGG R00996; MetaNetX MNXR104714.
- 2-Oxobutanoate + H+ + Pyruvate → (S)-2-Aceto-2-hydroxybutanoate + CO2 in the cytosol. 2-aceto-2-hydroxybutanoate synthase (EC 2.2.1.6), encoded by k141_266453_flag_1_multi_2_0000_len_2553_4 or k141_421800_flag_1_multi_5_0000_len_4397_2 or k141_588229_flag_1_multi_4_0000_len_16801_1. Rhea 27654, 27655; KEGG R08648; MetaNetX MNXR95260.
- (S)-2-Aceto-2-hydroxybutanoate + H+ + Nicotinamide adenine dinucleotide phosphate - reduced ⇌ (R)-2,3-Dihydroxy-3-methylpentanoate + Nicotinamide adenine dinucleotide phosphate in the cytosol. Ketol-acid reductoisomerase (2-Acetolactate) (EC 1.1.1.86), encoded by k141_266453_flag_1_multi_2_0000_len_2553_2. Rhea 13493, 13494; MetaNetX MNXR100902.
- 2-Oxobutanoate + Hydroxy ethyl Thiamin diphosphate → (S)-2-Aceto-2-hydroxybutanoate + Thiamine diphosphate in the cytosol. Isoleucine biosynthesi step i, encoded by k141_588229_flag_1_multi_4_0000_len_16801_1. MetaNetX MNXR105294.